One subsystem of Phenylobacterium-zucineum (paromita98/RECONSTRUCTION-OF-GENOME-SCALE-METABOLIC-MODEL), a genome-scale metabolic model of Phenylobacterium zucineum: 5 reactions and 3 genes.

- H2O + GTP -> 2 H+ + Formate + 7,8-Dihydroneopterin 3'-triphosphate in the cytosol. GTP 7,8-8,9-dihydrolase (EC 3.5.4.16), encoded by NC_011143_1_140865_140305 or NC_011144_1_3545016_3545573 or NC_011144_1_424130_423582.
- H2O + Formamidopyrimidine nucleoside triphosphate <-> H+ + Formate + 2,5-Diaminopyrimidine nucleoside triphosphate in the cytosol. formamidopyrimidine nucleoside triphosphate amidohydrolase (EC 3.5.4.16), encoded by NC_011143_1_140865_140305 or NC_011144_1_3545016_3545573 or NC_011144_1_424130_423582.
- 2,5-Diaminopyrimidine nucleoside triphosphate <-> 2,5-Diamino-6-(5'-triphosphoryl-3',4'-trihydroxy-2'-oxopentyl)- amino-4-oxopyrimidine in the cytosol. 2,5-Diaminopyrimidine nucleoside triphosphate mutase (EC 3.5.4.16), encoded by NC_011143_1_140865_140305 or NC_011144_1_3545016_3545573 or NC_011144_1_424130_423582.
- 2,5-Diamino-6-(5'-triphosphoryl-3',4'-trihydroxy-2'-oxopentyl)- amino-4-oxopyrimidine -> H2O + 7,8-Dihydroneopterin 3'-triphosphate in the cytosol. 2-Amino-4-hydroxy-6-(erythro-1,2,3-trihydroxypropyl) dihydropteridine triphosphate hydrolase (EC 3.5.4.16), encoded by NC_011143_1_140865_140305 or NC_011144_1_3545016_3545573 or NC_011144_1_424130_423582.
- H2O + GTP -> H+ + Formamidopyrimidine nucleoside triphosphate in the cytosol. GTP 8,9-hydrolase (EC 3.5.4.16), encoded by NC_011143_1_140865_140305 or NC_011144_1_3545016_3545573 or NC_011144_1_424130_423582.

Genes: NC_011143_1_140865_140305, NC_011144_1_3545016_3545573, NC_011144_1_424130_423582

Subsystem: tetrahydromonapterin biosynthesis